One subsystem of Path2Models BMID000000140292, a genome-scale metabolic model of Monodelphis domestica: 5 reactions and 3 genes.
The model assigns no subsystems; reactions are grouped by the KEGG pathway of their KEGG reaction, so a group may be only a fragment of its pathway. Arrows are two-way because the pipeline did not curate directions.

1. protein N6-(octanoyl)lysine:sulfur sulfurtransferase, EC 2.8.1.8
   2 5'-deoxyadenosine + 2 L-methionine zwitterion + a [lipoyl-carrier protein] N6-lipoyl-L-lysine <=> 2 S-adenosyl-L-methionine + Protein N6-(octanoyl)lysine + 2 a sulfur acceptor  (intracellular)
   Genes: LIAS
   KEGG R07767

2. octanoyl-[acp]:protein N6-octanoyltransferase, EC 2.3.1.181
   apoprotein + octanoyl-[acyl-carrier protein] <=> Protein N6-(octanoyl)lysine + holo-[acyl-carrier protein]  (intracellular)
   Genes: LIPT2
   KEGG R07766

3. lipoyl-[acp]:protein N6-lipoyltransferase, EC 2.3.1.181
   holo-[acyl-carrier protein] + a [lipoyl-carrier protein] N6-lipoyl-L-lysine <=> Lipoyl-[acp] + apoprotein  (intracellular)
   Genes: LIPT2
   KEGG R07769

4. octanoyl-[acp]:sulfur sulfurtransferase, EC 2.8.1.8
   2 5'-deoxyadenosine + 2 L-methionine zwitterion + Lipoyl-[acp] <=> 2 S-adenosyl-L-methionine + 2 a sulfur acceptor + octanoyl-[acyl-carrier protein]  (intracellular)
   Genes: LIAS
   KEGG R07768

5. R07771, EC 2.7.7.63
   AMP + a [lipoyl-carrier protein] N6-lipoyl-L-lysine <=> lipoyl-AMP(1-) + apoprotein  (intracellular)
   Genes: LIPT1
   KEGG R07771

Genes: LIAS, LIPT2, LIPT1

Subsystem: Lipoic acid metabolism